# Metabolic pathways - Gibbsiella quercinecans (part 9 of 9)
KEGG pathway gqu01100
Organism: Gibbsiella quercinecans (Prokaryotes > Bacteria > Enterobacteria > Gibbsiella)
The steps and any description are KEGG's general ones. This genome's genes are matched to them by orthology.

Further reactions:
  Imidazole-4-acetaldehyde <=> Imidazole-4-acetate. Imidazole-4-acetaldehyde + NAD+ + H2O <=> Imidazole-4-acetate + NADH + H+ (R04065, EC 1.2.1.3). Catalysed by aldehyde dehydrogenase (NAD+): AWC35_03900, AWC35_08235.
  Mannitol <=> D-Mannitol 1-phosphate. D-Mannitol 1-phosphate + H2O <=> Mannitol + Orthophosphate (R02167, EC 3.1.3.22). Catalysed by mannitol-1-/sugar-/sorbitol-6-phosphatase: AWC35_12650, AWC35_19715; mannitol-1-/sugar-/sorbitol-6-/2-deoxyglucose-6-phosphatase: AWC35_22800.
  D-Mannitol 1-phosphate <=> D-Fructose 6-phosphate. D-Mannitol 1-phosphate + NAD+ <=> D-Fructose 6-phosphate + NADH + H+ (R00758, EC 1.1.1.17). Catalysed by mannitol-1-phosphate 5-dehydrogenase: AWC35_11155.
  Propane-1,2-diol <=> (S)-Lactaldehyde. Propane-1,2-diol + NAD+ <=> (S)-Lactaldehyde + NADH + H+ (R02257, EC 1.1.1.77). Catalysed by lactaldehyde reductase: AWC35_09855.
  (S)-Lactaldehyde <=> (S)-Lactate. (S)-Lactaldehyde + NAD+ + H2O <=> (S)-Lactate + NADH + H+ (R01446, EC 1.2.1.22). Catalysed by lactaldehyde dehydrogenase / glycolaldehyde dehydrogenase: AWC35_02220.
  (S)-Lactaldehyde <=> Methylglyoxal. (S)-Lactaldehyde + NAD+ <=> Methylglyoxal + NADH + H+ (R10715, EC 1.1.1.6). Catalysed by glycerol dehydrogenase: AWC35_05835, gldA.
  Arachidonate <=> Phosphatidylcholine. Phosphatidylcholine + H2O <=> 1-Acyl-sn-glycero-3-phosphocholine + Arachidonate (R01317, EC 3.1.1.4). Catalysed by phospholipase A1/A2: AWC35_10620.
  Nicotinamide-beta-riboside <=> Nicotinamide. Nicotinamide-beta-riboside + Orthophosphate <=> Nicotinamide + alpha-D-Ribose 1-phosphate (R02294, EC 2.4.2.1). Catalysed by purine-nucleoside phosphorylase: deoD.
  Nicotinamide-beta-riboside <=> Nicotinamide D-ribonucleotide. Nicotinamide D-ribonucleotide + H2O <=> Nicotinamide-beta-riboside + Orthophosphate (R02323, EC 3.1.3.5). Catalysed by 5'-nucleotidase: AWC35_05575; 5'/3'-nucleotidase: surE; 5'-nucleotidase / UDP-sugar diphosphatase: ushA.
  Nicotinamide D-ribonucleotide <=> NAD+. NAD+ + H2O <=> AMP + Nicotinamide D-ribonucleotide (R00103, EC 3.6.1.22, 3.6.1.9). Catalysed by NAD+ diphosphatase: nudC; nucleoside triphosphate diphosphatase: mazG.
  Nicotinamide D-ribonucleotide <=> NAD+. ATP + Nicotinamide D-ribonucleotide <=> Diphosphate + NAD+ (R00137, EC 2.7.7.1, 2.7.7.18). Catalysed by nicotinate-nucleotide adenylyltransferase: AWC35_05745; HTH-type transcriptional regulator, transcriptional repressor of NAD biosynthesis genes: AWC35_08930.
  Nicotinamide D-ribonucleotide <=> Nicotinamide. Nicotinamide D-ribonucleotide + Diphosphate <=> Nicotinamide + 5-Phospho-alpha-D-ribose 1-diphosphate (R01271, EC 2.4.2.12). Catalysed by nicotinamide phosphoribosyltransferase: AWC35_13040.
  Nicotinamide D-ribonucleotide <=> Nicotinate D-ribonucleotide. Nicotinamide D-ribonucleotide + H2O <=> Nicotinate D-ribonucleotide + Ammonia (R02322, EC 3.5.1.42). Catalysed by nicotinamide-nucleotide amidase: AWC35_08165.
  Nicotinamide-beta-riboside <=> Nicotinamide D-ribonucleotide. ATP + Nicotinamide-beta-riboside <=> ADP + Nicotinamide D-ribonucleotide (R02324, EC 2.7.1.22). Catalysed by HTH-type transcriptional regulator, transcriptional repressor of NAD biosynthesis genes: AWC35_08930.
  L-Rhamnose <=> L-Rhamnulose (R02437, EC 5.3.1.14). Catalysed by L-rhamnose isomerase: AWC35_13640.
  L-Rhamnulose <=> L-Rhamnulose 1-phosphate. ATP + L-Rhamnulose <=> ADP + L-Rhamnulose 1-phosphate (R03014, EC 2.7.1.5). Catalysed by rhamnulokinase: AWC35_13645.
  L-Rhamnulose 1-phosphate <=> Glycerone phosphate. L-Rhamnulose 1-phosphate <=> Glycerone phosphate + (S)-Lactaldehyde (R02263, EC 4.1.2.19). Catalysed by rhamnulose-1-phosphate aldolase: AWC35_13635.
  L-Rhamnonate <=> 2-Dehydro-3-deoxy-L-rhamnonate. L-Rhamnonate <=> 2-Dehydro-3-deoxy-L-rhamnonate + H2O (R03774, EC 4.2.1.90). Catalysed by L-rhamnonate dehydratase: AWC35_10455.
  Deoxycytidine <=> Deoxyuridine. Deoxycytidine + H2O <=> Deoxyuridine + Ammonia (R02485, EC 3.5.4.5). Catalysed by cytidine deaminase: AWC35_04385.
  Deoxyuridine <=> dUMP. ATP + Deoxyuridine <=> ADP + dUMP (R02099, EC 2.7.1.21). Catalysed by thymidine kinase: AWC35_00030, AWC35_24580.
  Deoxyuridine <=> dUMP. dUMP + H2O <=> Deoxyuridine + Orthophosphate (R02102, EC 3.1.3.5, 3.1.3.89). Catalysed by 5'-nucleotidase: AWC35_05575; 5'/3'-nucleotidase: surE; 5'-deoxynucleotidase: AWC35_19725; 5'-nucleotidase / UDP-sugar diphosphatase: ushA.
  Deoxyuridine <=> Uracil. Deoxyuridine + Orthophosphate <=> Uracil + 2-Deoxy-D-ribose 1-phosphate (R02484, EC 2.4.2.3, 2.4.2.4, 2.4.2.1). Catalysed by uridine phosphorylase: AWC35_10320; thymidine phosphorylase: AWC35_08960; purine-nucleoside phosphorylase: deoD.
  (R)-Lactaldehyde <=> Methylglyoxal. (R)-Lactaldehyde + NAD+ <=> Methylglyoxal + NADH + H+ (R02527, EC 1.1.1.79). Catalysed by glyoxylate/hydroxypyruvate reductase: ghrA, AWC35_01960, AWC35_03855.
  (R)-S-Lactoylglutathione <=> Methylglyoxal. (R)-S-Lactoylglutathione <=> Glutathione + Methylglyoxal (R02530, EC 4.4.1.5). Catalysed by lactoylglutathione lyase: AWC35_14130, AWC35_23250.
  Mannitol <=> D-Mannitol 1-phosphate. Protein N(pi)-phospho-L-histidine + Mannitol <=> Protein histidine + D-Mannitol 1-phosphate (R02704, EC 2.7.1.197). Catalysed by mannitol PTS system EIICBA or EIICB component: AWC35_11160.
  beta-D-Fructose 6-phosphate <=> alpha-D-Glucose 6-phosphate. alpha-D-Glucose 6-phosphate <=> beta-D-Fructose 6-phosphate (R02740, EC 5.3.1.9). Catalysed by glucose-6-phosphate isomerase: pgi.
  2-Deoxy-D-ribose 1-phosphate <=> 2-Deoxy-D-ribose 5-phosphate (R02749, EC 5.4.2.7). Catalysed by phosphopentomutase: AWC35_08955.
  2-Deoxy-D-ribose 5-phosphate <=> D-Glyceraldehyde 3-phosphate. 2-Deoxy-D-ribose 5-phosphate <=> D-Glyceraldehyde 3-phosphate + Acetaldehyde (R01066, EC 4.1.2.4). Catalysed by deoxyribose-phosphate aldolase: AWC35_03970, AWC35_08965, AWC35_14145.
  2-Deoxy-D-ribose 5-phosphate <=> Deoxyribose. 2-Deoxy-D-ribose 5-phosphate + ADP <=> Deoxyribose + ATP (R02750, EC 2.7.1.15). Catalysed by ribokinase: AWC35_02885, AWC35_03220, AWC35_11555, AWC35_12475, AWC35_14220.
  3-Oxoacyl-[acyl-carrier protein] <=> (3R)-3-Hydroxyacyl-[acyl-carrier protein]. (3R)-3-Hydroxyacyl-[acyl-carrier protein] + NADP+ <=> 3-Oxoacyl-[acyl-carrier protein] + NADPH + H+ (R02767, EC 1.1.1.100). Catalysed by 3-oxoacyl-[acyl-carrier protein] reductase: fabG, AWC35_01365, AWC35_01370, AWC35_06865, AWC35_17890.
  (3R)-3-Hydroxyacyl-[acyl-carrier protein] <=> trans-2,3-Dehydroacyl-[acyl-carrier protein]. (3R)-3-Hydroxyacyl-[acyl-carrier protein] <=> trans-2,3-Dehydroacyl-[acyl-carrier protein] + H2O (R10208, EC 4.2.1.59). Catalysed by 3-hydroxyacyl-[acyl-carrier protein] dehydratase / trans-2-decenoyl-[acyl-carrier protein] isomerase: AWC35_20375; 3-hydroxyacyl-[acyl-carrier-protein] dehydratase: AWC35_16845.
  UDP-N-acetylmuramoyl-L-alanine <=> UDP-N-acetylmuramoyl-L-alanyl-D-glutamate. ATP + UDP-N-acetylmuramoyl-L-alanine + D-Glutamate <=> ADP + Orthophosphate + UDP-N-acetylmuramoyl-L-alanyl-D-glutamate (R02783, EC 6.3.2.9). Catalysed by UDP-N-acetylmuramoylalanine--D-glutamate ligase: murD (AWC35_08535).
  UDP-N-acetylmuramoyl-L-alanyl-gamma-D-glutamyl-L-lysine <=> UDPMurNAc(oyl-L-Ala-D-gamma-Glu-L-Lys-D-Ala-D-Ala). ATP + UDP-N-acetylmuramoyl-L-alanyl-gamma-D-glutamyl-L-lysine + D-Alanyl-D-alanine <=> ADP + Orthophosphate + UDPMurNAc(oyl-L-Ala-D-gamma-Glu-L-Lys-D-Ala-D-Ala) (R04573, EC 6.3.2.10). Catalysed by UDP-N-acetylmuramoyl-tripeptide--D-alanyl-D-alanine ligase: murF.
  UDPMurNAc(oyl-L-Ala-D-gamma-Glu-L-Lys-D-Ala-D-Ala) <=> MurAc(oyl-L-Ala-D-gamma-Glu-L-Lys-D-Ala-D-Ala)-diphospho-undecaprenol. UDPMurNAc(oyl-L-Ala-D-gamma-Glu-L-Lys-D-Ala-D-Ala) + di-trans,poly-cis-Undecaprenyl phosphate <=> UMP + MurAc(oyl-L-Ala-D-gamma-Glu-L-Lys-D-Ala-D-Ala)-diphospho-undecaprenol (R05629, EC 2.7.8.13). Catalysed by phospho-N-acetylmuramoyl-pentapeptide-transferase: mraY.
  MurAc(oyl-L-Ala-D-gamma-Glu-L-Lys-D-Ala-D-Ala)-diphospho-undecaprenol <=> Undecaprenyl-diphospho-N-acetylmuramoyl-(N-acetylglucosamine)-L-alanyl-gamma-D-glutamyl-L-lysyl-D-alanyl-D-alanine. MurAc(oyl-L-Ala-D-gamma-Glu-L-Lys-D-Ala-D-Ala)-diphospho-undecaprenol + UDP-N-acetyl-alpha-D-glucosamine <=> Undecaprenyl-diphospho-N-acetylmuramoyl-(N-acetylglucosamine)-L-alanyl-gamma-D-glutamyl-L-lysyl-D-alanyl-D-alanine + UDP (R05662, EC 2.4.1.227). Catalysed by UDP-N-acetylglucosamine--N-acetylmuramyl-(pentapeptide) pyrophosphoryl-undecaprenol N-acetylglucosamine transferase: murG.
  XTP <=> Xanthosine 5'-phosphate. XTP + H2O <=> Xanthosine 5'-phosphate + Diphosphate (R02720, EC 3.6.1.66). Catalysed by XTP/dITP diphosphohydrolase: AWC35_15785.
  L-Sorbose <=> Sorbose 1-phosphate. Protein N(pi)-phospho-L-histidine + L-Sorbose <=> Protein histidine + Sorbose 1-phosphate (R04076, EC 2.7.1.206). Catalysed by sorbose PTS system EIIA component: AWC35_15445; sorbose PTS system EIIB component: AWC35_15440; sorbose PTS system EIIC component: AWC35_15435; sorbose PTS system EIID component: AWC35_15430.
  Pantetheine <=> Pantetheine 4'-phosphate. ATP + Pantetheine <=> ADP + Pantetheine 4'-phosphate (R02971, EC 2.7.1.33). Catalysed by type I pantothenate kinase: AWC35_10165.
  3-Mercaptolactate <=> Mercaptopyruvate. 3-Mercaptolactate + NAD+ <=> Mercaptopyruvate + NADH + H+ (R03104, EC 1.1.1.27). Catalysed by L-lactate dehydrogenase: AWC35_19105.
  UDP-N-acetylmuramoyl-L-alanine <=> UDP-N-acetylmuramate. ATP + UDP-N-acetylmuramate + L-Alanine <=> ADP + Orthophosphate + UDP-N-acetylmuramoyl-L-alanine (R03193, EC 6.3.2.8). Catalysed by UDP-N-acetylmuramate--alanine ligase: AWC35_08520.
  O-Acetyl-L-homoserine <=> L-Cystathionine. O-Acetyl-L-homoserine + L-Cysteine <=> L-Cystathionine + Acetate (R03217, EC 2.5.1.48). Catalysed by cystathionine gamma-synthase: AWC35_12185.
  4-Trimethylammoniobutanal <=> 4-Trimethylammoniobutanoate. 4-Trimethylammoniobutanal + NAD+ + H2O <=> 4-Trimethylammoniobutanoate + NADH + H+ (R03283, EC 1.2.1.3). Catalysed by aldehyde dehydrogenase (NAD+): AWC35_03900, AWC35_08235.
  (R)-3-(4-Hydroxyphenyl)lactate <=> 3-(4-Hydroxyphenyl)pyruvate. (R)-3-(4-Hydroxyphenyl)lactate + NAD+ <=> 3-(4-Hydroxyphenyl)pyruvate + NADH + H+ (R03337, EC 1.1.1.237). Catalysed by hydroxycarboxylate dehydrogenase B: AWC35_00900, AWC35_03550.
  (R)-3-(4-Hydroxyphenyl)lactate <=> 3-(4-Hydroxyphenyl)pyruvate. (R)-3-(4-Hydroxyphenyl)lactate + NADP+ <=> 3-(4-Hydroxyphenyl)pyruvate + NADPH + H+ (R03339, EC 1.1.1.237). Catalysed by hydroxycarboxylate dehydrogenase B: AWC35_00900, AWC35_03550.
  L-Hydroxylysine <=> 5-Phosphooxy-L-lysine. GTP + L-Hydroxylysine <=> GDP + 5-Phosphooxy-L-lysine (R03378, EC 2.7.1.81). Catalysed by hydroxylysine kinase: AWC35_06825.
  2-Carboxy-2,5-dihydro-5-oxofuran-2-acetate <=> 2-Oxo-2,3-dihydrofuran-5-acetate. 2-Carboxy-2,5-dihydro-5-oxofuran-2-acetate <=> 2-Oxo-2,3-dihydrofuran-5-acetate + CO2 (R03470, EC 4.1.1.44). Catalysed by 4-carboxymuconolactone decarboxylase: AWC35_04700.
  3'-AMP <=> Adenosine. 3'-AMP + H2O <=> Adenosine + Orthophosphate (R01562, EC 3.1.3.6). Catalysed by 5'/3'-nucleotidase: surE.
  3'-UMP <=> Uridine. 3'-UMP + H2O <=> Uridine + Orthophosphate (R01877, EC 3.1.3.6). Catalysed by 5'/3'-nucleotidase: surE.
  Carbamate <=> Carbamoyl phosphate. ATP + Carbamate <=> ADP + Carbamoyl phosphate (R01395, EC 6.3.5.5). Catalysed by carbamoyl-phosphate synthase large subunit: carB; carbamoyl-phosphate synthase small subunit: AWC35_08750.
  D-Allose <=> D-Allose 6-phosphate. ATP + D-Allose <=> ADP + D-Allose 6-phosphate (R03576, EC 2.7.1.55). Catalysed by allose kinase: AWC35_06910, AWC35_14225.
  D-Allose 6-phosphate <=> D-Allulose 6-phosphate (R09030, EC 5.3.1.6). Catalysed by ribose 5-phosphate isomerase B: AWC35_06880, AWC35_18670.
  L-Selenocysteine <=> L-Alanine + Hydrogen selenide. L-Selenocysteine + Reduced acceptor <=> Hydrogen selenide + L-Alanine + Acceptor (R03599, EC 4.4.1.16). Catalysed by cysteine desulfurase / selenocysteine lyase: AWC35_07130, AWC35_23095.
  Selenophosphoric acid <=> L-Selenocysteinyl-tRNA(Sec). L-Seryl-tRNA(Sec) + Selenophosphoric acid <=> L-Selenocysteinyl-tRNA(Sec) + Orthophosphate (R08219, EC 2.9.1.1). Catalysed by L-seryl-tRNA(Ser) seleniumtransferase: AWC35_14685.
  Linoleate <=> Phosphatidylcholine. Phosphatidylcholine + H2O <=> 1-Acyl-sn-glycero-3-phosphocholine + Linoleate (R07064, EC 3.1.1.4). Catalysed by phospholipase A1/A2: AWC35_10620.
  Glutaminyl-tRNA <=> L-Glutamine. ATP + L-Glutamine + tRNA(Gln) <=> AMP + Diphosphate + Glutaminyl-tRNA (R03652, EC 6.1.1.18). Catalysed by glutaminyl-tRNA synthetase: AWC35_05550.
  Phylloquinone <=> Phylloquinol. Phylloquinone + NADH + H+ <=> Phylloquinol + NAD+ (R03816, EC 1.6.5.2). Catalysed by NAD(P)H dehydrogenase (quinone): AWC35_18135; NAD(P)H dehydrogenase (quinone): AWC35_05830; NAD(P)H dehydrogenase (quinone): AWC35_21195.
  3'-CMP <=> Cytidine. 3'-CMP + H2O <=> Cytidine + Orthophosphate (R02370, EC 3.1.3.6). Catalysed by 5'/3'-nucleotidase: surE.
  3-Hydroxyisovaleryl-CoA <=> 3-Methylcrotonyl-CoA. 3-Hydroxyisovaleryl-CoA <=> 3-Methylcrotonyl-CoA + H2O (R04137, EC 4.2.1.17). Catalysed by 3-hydroxyacyl-CoA dehydrogenase / enoyl-CoA hydratase / 3-hydroxybutyryl-CoA epimerase: fadJ; 3-hydroxyacyl-CoA dehydrogenase / enoyl-CoA hydratase / 3-hydroxybutyryl-CoA epimerase / enoyl-CoA isomerase: fadB.
  Globoside <=> alpha-D-Galactosyl-(1->4)-beta-D-galactosyl-(1->4)-beta-D-glucosyl-(1<->1)-ceramide. alpha-D-Galactosyl-(1->4)-beta-D-galactosyl-(1->4)-beta-D-glucosyl-(1<->1)-ceramide + N-Acetyl-D-galactosamine <=> Globoside + H2O (R04184, EC 3.2.1.52). Catalysed by hexosaminidase: AWC35_05540.
  alpha-D-Galactosyl-(1->4)-beta-D-galactosyl-(1->4)-beta-D-glucosyl-(1<->1)-ceramide <=> Lactosylceramide. alpha-D-Galactosyl-(1->4)-beta-D-galactosyl-(1->4)-beta-D-glucosyl-(1<->1)-ceramide + H2O <=> D-Galactose + Lactosylceramide (R03618, EC 3.2.1.22). Catalysed by alpha-galactosidase: AWC35_11255.
  (2S,3S)-3-Hydroxy-2-methylbutanoyl-CoA <=> 2-Methylacetoacetyl-CoA. (2S,3S)-3-Hydroxy-2-methylbutanoyl-CoA + NAD+ <=> 2-Methylacetoacetyl-CoA + NADH + H+ (R04203, EC 1.1.1.35). Catalysed by 3-hydroxyacyl-CoA dehydrogenase / enoyl-CoA hydratase / 3-hydroxybutyryl-CoA epimerase: fadJ; 3-hydroxyacyl-CoA dehydrogenase / enoyl-CoA hydratase / 3-hydroxybutyryl-CoA epimerase / enoyl-CoA isomerase: fadB.
  (2S,3S)-3-Hydroxy-2-methylbutanoyl-CoA <=> 2-Methylbut-2-enoyl-CoA. (2S,3S)-3-Hydroxy-2-methylbutanoyl-CoA <=> 2-Methylbut-2-enoyl-CoA + H2O (R04204, EC 4.2.1.17). Catalysed by 3-hydroxyacyl-CoA dehydrogenase / enoyl-CoA hydratase / 3-hydroxybutyryl-CoA epimerase: fadJ; 3-hydroxyacyl-CoA dehydrogenase / enoyl-CoA hydratase / 3-hydroxybutyryl-CoA epimerase / enoyl-CoA isomerase: fadB.
  4-Hydroxyphenylethanol <=> 4-Hydroxyphenylacetaldehyde. 4-Hydroxyphenylethanol + NAD+ <=> 4-Hydroxyphenylacetaldehyde + NADH + H+ (R04304, EC 1.1.1.90). Catalysed by aryl-alcohol dehydrogenase: AWC35_04750.
  N-Acetyl-D-galactosaminyl-(N-acetylneuraminyl)-D-galactosyl-D-glucosylceramide <=> GM3. N-Acetyl-D-galactosaminyl-(N-acetylneuraminyl)-D-galactosyl-D-glucosylceramide + H2O <=> GM3 + N-Acetyl-D-galactosamine (R04586, EC 3.2.1.52). Catalysed by hexosaminidase: AWC35_05540.
  5-Hydroxyindoleacetaldehyde <=> 5-Hydroxyindoleacetate. 5-Hydroxyindoleacetaldehyde + NAD+ + H2O <=> 5-Hydroxyindoleacetate + H+ + NADH (R04903, EC 1.2.1.3). Catalysed by aldehyde dehydrogenase (NAD+): AWC35_03900, AWC35_08235.
  L-Selenocysteine <=> L-Selenocystathionine. O-Phosphorylhomoserine + L-Selenocysteine <=> L-Selenocystathionine + Orthophosphate (R04944, EC 2.5.1.48). Catalysed by cystathionine gamma-synthase: AWC35_12185.
  L-Selenocystathionine <=> Selenohomocysteine. L-Selenocystathionine + H2O <=> Selenohomocysteine + Ammonia + Pyruvate (R04941, EC 4.4.1.13). Catalysed by cysteine-S-conjugate beta-lyase: AWC35_15405; cysteine-S-conjugate beta-lyase: AWC35_00505.
  Selenohomocysteine <=> L-Selenomethionine. Selenohomocysteine + 5-Methyltetrahydropteroyltri-L-glutamate <=> L-Selenomethionine + Tetrahydropteroyltri-L-glutamate (R09365, EC 2.1.1.13, 2.1.1.14). Catalysed by 5-methyltetrahydrofolate--homocysteine methyltransferase: metH; 5-methyltetrahydropteroyltriglutamate--homocysteine methyltransferase: AWC35_10370.
  L-Selenomethionine <=> Selenomethionyl-tRNA(Met). ATP + L-Selenomethionine + tRNA(Met) <=> AMP + Diphosphate + Selenomethionyl-tRNA(Met) (R04773, EC 6.1.1.10). Catalysed by methionyl-tRNA synthetase: metG (AWC35_04340).
  L-Selenocysteine <=> L-Selenocystathionine. O-Succinyl-L-homoserine + L-Selenocysteine <=> L-Selenocystathionine + Succinate (R04946, EC 2.5.1.48). Catalysed by cystathionine gamma-synthase: AWC35_12185.
  GA2 <=> Lactosylceramide. GA2 + H2O <=> Lactosylceramide + N-Acetyl-D-galactosamine (R03492, EC 3.2.1.52). Catalysed by hexosaminidase: AWC35_05540.
  Guanosine 3'-phosphate <=> Guanosine. Guanosine 3'-phosphate + H2O <=> Guanosine + Orthophosphate (R02148, EC 3.1.3.6). Catalysed by 5'/3'-nucleotidase: surE.
  trans-3-Chloroacrylic acid <=> trans-3-Chloroallyl aldehyde. trans-3-Chloroallyl aldehyde + H2O <=> trans-3-Chloroacrylic acid + 2 H+ (R05237, EC 1.2.1.3). Catalysed by aldehyde dehydrogenase (NAD+): AWC35_03900, AWC35_08235.
  trans-3-Chloroallyl aldehyde <=> trans-3-Chloro-2-propene-1-ol. trans-3-Chloro-2-propene-1-ol + NAD+ <=> trans-3-Chloroallyl aldehyde + NADH + H+ (R05233, EC 1.1.1.1). Catalysed by alcohol dehydrogenase: AWC35_13630; S-(hydroxymethyl)glutathione dehydrogenase / alcohol dehydrogenase: AWC35_04465; acetaldehyde dehydrogenase / alcohol dehydrogenase: AWC35_00025; alcohol dehydrogenase, propanol-preferring: AWC35_02505, adhP.
  cis-3-Chloroacrylic acid <=> cis-3-Chloroallyl aldehyde. cis-3-Chloroallyl aldehyde + H2O <=> cis-3-Chloroacrylic acid + 2 H+ (R05238, EC 1.2.1.3). Catalysed by aldehyde dehydrogenase (NAD+): AWC35_03900, AWC35_08235.
  cis-3-Chloroallyl aldehyde <=> cis-3-Chloro-2-propene-1-ol. cis-3-Chloro-2-propene-1-ol + NAD+ <=> cis-3-Chloroallyl aldehyde + NADH + H+ (R05234, EC 1.1.1.1). Catalysed by alcohol dehydrogenase: AWC35_13630; S-(hydroxymethyl)glutathione dehydrogenase / alcohol dehydrogenase: AWC35_04465; acetaldehyde dehydrogenase / alcohol dehydrogenase: AWC35_00025; alcohol dehydrogenase, propanol-preferring: AWC35_02505, adhP.
  Chloroacetic acid <=> Chloroacetaldehyde. Chloroacetaldehyde + NAD+ + H2O <=> Chloroacetic acid + NADH + H+ (R05286, EC 1.2.1.3). Catalysed by aldehyde dehydrogenase (NAD+): AWC35_03900, AWC35_08235.
  Chloroacetic acid <=> Glycolate. Chloroacetic acid + H2O <=> Glycolate + Hydrochloric acid (R05287, EC 3.8.1.2). Catalysed by 2-haloacid dehalogenase: AWC35_03895.
  cis-2-Chloro-4-carboxymethylenebut-2-en-1,4-olide <=> 2-Chloromaleylacetate. cis-2-Chloro-4-carboxymethylenebut-2-en-1,4-olide + H2O <=> 2-Chloromaleylacetate (R05511, EC 3.1.1.45). Catalysed by carboxymethylenebutenolidase: AWC35_10325, AWC35_20755.
  Biuret <=> Urea-1-carboxylate. Biuret + H2O <=> Urea-1-carboxylate + Ammonia (R05563, EC 3.5.1.84). Catalysed by biuret amidohydrolase: AWC35_04090, AWC35_12980.
  D-Arabitol <=> D-Xylulose. D-Arabitol + NAD+ <=> D-Xylulose + NADH + H+ (R05604, EC 1.1.1.11). Catalysed by D-arabinitol 4-dehydrogenase: AWC35_14030, AWC35_24060.
  D-Galactarate <=> 5-Dehydro-4-deoxy-D-glucarate. D-Galactarate <=> 5-Dehydro-4-deoxy-D-glucarate + H2O (R05608, EC 4.2.1.42). Catalysed by L-talarate/galactarate dehydratase: AWC35_22925.
  Reduced riboflavin <=> Riboflavin. Reduced riboflavin + NADP+ <=> Riboflavin + NADPH + H+ (R05707, EC 1.5.1.41). Catalysed by NAD(P)H-flavin reductase: fre.
  D-Sorbitol <=> Sorbitol 6-phosphate. Protein N(pi)-phospho-L-histidine + D-Sorbitol <=> Protein histidine + Sorbitol 6-phosphate (R05820, EC 2.7.1.198). Catalysed by glucitol/sorbitol PTS system EIIA component: AWC35_18310, AWC35_18675; glucitol/sorbitol PTS system EIIB component: srlE (AWC35_18315); glucitol/sorbitol PTS system EIIC component: srlA (AWC35_18320).
  Sorbitol 6-phosphate <=> Sorbose 1-phosphate. Sorbitol 6-phosphate + NADP+ <=> Sorbose 1-phosphate + NADPH + H+ (R03234, EC 1.1.1.-). Catalysed by L-sorbose 1-phosphate reductase: AWC35_15425.
  Sorbitol 6-phosphate <=> D-Fructose 6-phosphate. Sorbitol 6-phosphate + NAD+ <=> D-Fructose 6-phosphate + NADH + H+ (R07133, EC 1.1.1.140). Catalysed by sorbitol-6-phosphate 2-dehydrogenase: AWC35_15450, AWC35_18305.
  (R,R)-Tartaric acid <=> 2-Hydroxy-3-oxosuccinate. (R,R)-Tartaric acid + NAD+ <=> 2-Hydroxy-3-oxosuccinate + NADH + H+ (R06180, EC 1.1.1.93). Catalysed by tartrate dehydrogenase/decarboxylase / D-malate dehydrogenase: AWC35_16105.
  1-(1-Alkenyl)-sn-glycero-3-phosphoethanolamine <=> O-1-Alk-1-enyl-2-acyl-sn-glycero-3-phosphoethanolamine. O-1-Alk-1-enyl-2-acyl-sn-glycero-3-phosphoethanolamine + H2O <=> 1-(1-Alkenyl)-sn-glycero-3-phosphoethanolamine + Carboxylate (R07379, EC 3.1.1.4). Catalysed by phospholipase A1/A2: AWC35_10620.
  4-Fluoromuconolactone <=> 2-Maleylacetate. 4-Fluoromuconolactone + H2O <=> 2-Maleylacetate + Hydrofluoric acid (R08121, EC 3.1.1.45). Catalysed by carboxymethylenebutenolidase: AWC35_10325, AWC35_20755.
  Ethanol <=> Acetaldehyde. Ethanol + Ubiquinone <=> Acetaldehyde + Ubiquinol (R09479, EC 1.1.5.5). Catalysed by alcohol dehydrogenase (quinone), cytochrome c subunit: AWC35_22850.
  Reduced riboflavin <=> Riboflavin. Reduced riboflavin + NAD+ <=> Riboflavin + NADH + H+ (R09750, EC 1.5.1.41). Catalysed by NAD(P)H-flavin reductase: fre.
  1D-chiro-Inositol <=> 1-Keto-D-chiro-inositol. 1D-chiro-Inositol + NAD+ <=> 1-Keto-D-chiro-inositol + NADH + H+ (R09951, EC 1.1.1.369). Catalysed by myo-inositol 2-dehydrogenase / D-chiro-inositol 1-dehydrogenase: AWC35_14440, AWC35_19245, AWC35_19270.
  1-Keto-D-chiro-inositol <=> 2,4,6/3,5-Pentahydroxycyclohexanone (R09952, EC 5.3.99.11). Catalysed by 2-keto-myo-inositol isomerase: AWC35_19255.
  Linamarin <=> Acetone cyanohydrin. Linamarin + H2O <=> Acetone cyanohydrin + beta-D-Glucose (R10040, EC 3.2.1.21). Catalysed by beta-glucosidase: AWC35_04935, AWC35_23970.
  Biotin sulfoxide <=> Biotin. Biotin sulfoxide + NADPH + H+ <=> Biotin + NADP+ + H2O (R10127, EC 1.-.-.-). Catalysed by biotin/methionine sulfoxide reductase: AWC35_02375.
  Propane-1,2-diol <=> Hydroxyacetone. Propane-1,2-diol + NAD+ <=> Hydroxyacetone + NADH + H+ (R10717, EC 1.1.1.6). Catalysed by glycerol dehydrogenase: AWC35_05835, gldA.
  L-Allothreonine <=> L-2-Amino-3-oxobutanoic acid. L-Allothreonine + NADP+ <=> L-2-Amino-3-oxobutanoic acid + NADPH + H+ (R10851, EC 1.1.1.381). Catalysed by 3-hydroxy acid dehydrogenase / malonic semialdehyde reductase: AWC35_23495.
  (S)-2-Aminobutanoate <=> 2-Oxobutanoate. (S)-2-Aminobutanoate + 2-Oxoglutarate <=> 2-Oxobutanoate + L-Glutamate (R10991, EC 2.6.1.42). Catalysed by branched-chain amino acid aminotransferase: AWC35_12345.
  (S)-2-Aminobutanoate <=> gamma-L-Glutamyl-L-2-aminobutyrate. ATP + L-Glutamate + (S)-2-Aminobutanoate <=> ADP + Orthophosphate + gamma-L-Glutamyl-L-2-aminobutyrate (R10993, EC 6.3.2.2). Catalysed by glutamate---cysteine ligase: AWC35_08105.
  gamma-L-Glutamyl-L-2-aminobutyrate <=> Ophthalmate. ATP + gamma-L-Glutamyl-L-2-aminobutyrate + Glycine <=> ADP + Orthophosphate + Ophthalmate (R10994, EC 6.3.2.3). Catalysed by glutathione synthase: AWC35_15825.
  Isomaltose <=> D-Glucose. Isomaltose + H2O <=> alpha-D-Glucose + D-Glucose (R01718, EC 3.2.1.10). Catalysed by oligo-1,6-glucosidase: AWC35_02130, AWC35_18230.
  Oxamate <=> Oxalate. Oxamate + H2O <=> Oxalate + Ammonia (R11617, EC 3.5.1.126). Catalysed by oxamate amidohydrolase: AWC35_07755.
  H. pylori KDO2-lipid IVA <=> Stearoyl-KDO2-lipid IVA. Octadecanoyl-[acyl-carrier protein] + H. pylori KDO2-lipid IVA <=> Stearoyl-KDO2-lipid IVA + Acyl-carrier protein (R12193, EC 2.3.1.-). Catalysed by Kdo2-lipid IVA lauroyltransferase/acyltransferase: AWC35_01185, AWC35_02660.
  Acyl-[acyl-carrier protein] <=> Acyl phosphate. Acyl-[acyl-carrier protein] + Orthophosphate <=> Acyl phosphate + Acyl-carrier protein (R12240, EC 2.3.1.274). Catalysed by phosphate acyltransferase: AWC35_01100.
  Daidzin <=> Daidzein. Daidzin + H2O <=> Daidzein + beta-D-Glucose (R13051, EC 3.2.1.21). Catalysed by beta-glucosidase: AWC35_04935, AWC35_23970.
  D-Cysteate <=> Pyruvate. D-Cysteate + H2O <=> Pyruvate + HSO3- + Ammonia (R13759). Catalysed by L-cysteate sulfo-lyase: AWC35_03525.
  Acyl-[acyl-carrier protein] + Malonyl-[acyl-carrier protein] <=> 3-Oxoacyl-[acyl-carrier protein] + CO2 + Acyl-carrier protein (R02768, EC 2.3.1.179, 2.3.1.41). Catalysed by 3-oxoacyl-[acyl-carrier-protein] synthase I: AWC35_03045, AWC35_19515; 3-oxoacyl-[acyl-carrier-protein] synthase II: AWC35_01075, AWC35_03030.

Other genes on the map:
  AWC35_05395: cyd operon protein YbgT [K00424; EC 7.1.1.7]
  AWC35_11490: ATP synthase F0F1 subunit A [K02108]
  AWC35_11485: ATP F0F1 synthase subunit C [K02110]
  AWC35_11470: ATP synthase subunit alpha [K02111; EC 7.1.2.2, 7.2.2.1]
  AWC35_11460: ATP synthase subunit beta [K02112; EC 7.1.2.2, 7.2.2.1]
  AWC35_11475: ATP F0F1 synthase subunit delta [K02113]
  atpC (AWC35_11455): F-type H+-transporting ATPase subunit epsilon [K02114]
  AWC35_09900: fucose isomerase [K02431; EC 5.1.3.29]
  nagB (AWC35_05560): glucosamine-6-phosphate deaminase [K02564; EC 3.5.99.6]
  AWC35_12005: ADP-heptose--LPS heptosyltransferase [K02841; EC 2.4.99.23]
  AWC35_12010: ADP-heptose--LPS heptosyltransferase [K02843; EC 2.4.99.24]
  AWC35_11990: hypothetical protein [K02847; EC 2.4.99.26]
  AWC35_11960: glycosyl transferase [K02849; EC 2.4.99.25]
  AWC35_11975: glycosyl transferase family 9 [K02849; EC 2.4.99.25]
  AWC35_08555: cell division protein FtsI [K03587; EC 3.4.16.4]
  AWC35_23975: peptidoglycan synthase [K03587; EC 3.4.16.4]
  mtgA (AWC35_14875): monofunctional biosynthetic peptidoglycan transglycosylase [K03814; EC 2.4.99.28]
  AWC35_00965: NADH dehydrogenase [K03885; EC 1.6.5.9]
  mrcB (AWC35_16045): penicillin-binding protein 1B [K05365; EC 2.4.99.28, 3.4.16.4]
  mrcA (AWC35_12805): penicillin-binding protein 1A [K05366; EC 2.4.99.28, 3.4.16.4]
  AWC35_17665: penicillin-binding protein 1C [K05367; EC 2.4.99.28]
  AWC35_05760: penicillin-binding protein 2 [K05515; EC 3.4.16.4]
  AWC35_03985: D-alanyl-D-alanine carboxypeptidase [K07258; EC 3.4.16.4]
  AWC35_05775: D-alanyl-D-alanine carboxypeptidase [K07258; EC 3.4.16.4]
  AWC35_09230: D-alanyl-D-alanine carboxypeptidase [K07259; EC 3.4.16.4, 3.4.21.-]

Modules complete in this genome:
  Valine/isoleucine biosynthesis, pyruvate => valine / 2-oxobutanoate => isoleucine (M00019)
  Serine biosynthesis, glycerate-3P => serine (M00020)
  Cysteine biosynthesis, serine => cysteine (M00021)
  Shikimate pathway, phosphoenolpyruvate + erythrose-4P => chorismate (M00022)
  Tryptophan biosynthesis, chorismate => tryptophan (M00023)
  Phenylalanine biosynthesis, chorismate => phenylpyruvate => phenylalanine (M00024)
  Tyrosine biosynthesis, chorismate => HPP => tyrosine (M00025)
  Riboflavin biosynthesis, plants and bacteria, GTP => riboflavin/FMN/FAD (M00125)
  Tetrahydrofolate biosynthesis, GTP => THF (M00126)
  Fumarate reductase, prokaryotes (M00150)
  C10-C20 isoprenoid biosynthesis, bacteria (M00364)
  Histidine biosynthesis, PRPP => histidine (M00026)
  Ornithine biosynthesis, glutamate => ornithine (M00028)
  Thiamine biosynthesis, prokaryotes, AIR (+ DXP/tyrosine) => TMP/TPP (M00127)
  De novo purine biosynthesis, PRPP + glutamine => IMP (M00048)
  Adenine ribonucleotide biosynthesis, IMP => ADP,ATP (M00049)
  Guanine ribonucleotide biosynthesis, IMP => GDP,GTP (M00050)
  De novo pyrimidine biosynthesis, glutamine (+ PRPP) => UMP (M00051)
  Pyrimidine ribonucleotide biosynthesis, UMP => UDP/UTP,CDP/CTP (M00052)
  Polyamine biosynthesis, arginine => ornithine => putrescine (M00134)
  Deoxyribonucleotide biosynthesis, ADP/GDP/CDP/UDP => dATP/dGTP/dCTP/dUTP (M00053)
  Methionine salvage pathway (M00034)
  beta-Oxidation, acyl-CoA synthesis (M00086)
  Polyamine biosynthesis, arginine => agmatine => putrescine => spermidine (M00133)
  KDO2-lipid A biosynthesis, Raetz pathway, LpxL-LpxM type (M00060)
  Glucuronate degradation, glucuronate => pyruvate + glyceraldehyde-3P (M00061)
  CMP-KDO biosynthesis, ribulose-5P => CMP-KDO (M00063)
  ADP-LDmanHep biosynthesis, sedoheptulose-7P => ADP-LDmanHep (M00064)
  Cytochrome bd ubiquinol oxidase (M00153)
  Histidine degradation, histidine => N-formiminoglutamate => glutamate (M00045)
  NADH:quinone oxidoreductase, prokaryotes (M00144)
  Succinate dehydrogenase, prokaryotes (M00149)
  Citrate cycle, first carbon oxidation, oxaloacetate => 2-oxoglutarate (M00010)
  Citrate cycle, second carbon oxidation, 2-oxoglutarate => oxaloacetate (M00011)
  Glyoxylate cycle (M00012)
  Glycolysis, core module involving three-carbon compounds (M00002)
  Gluconeogenesis, oxaloacetate => fructose-6P (M00003)
  Pentose phosphate pathway (Pentose phosphate cycle) (M00004)
  PRPP biosynthesis, ribose-5P => PRPP (M00005)
  Pentose phosphate pathway, oxidative phase, glucose-6P => ribulose-5P (M00006)
  Glycolysis (Embden-Meyerhof pathway), glucose => pyruvate (M00001)
  NAD biosynthesis, aspartate => quinolinate => NAD (M00115)
  Ubiquinone biosynthesis, prokaryotes, chorismate (+ polyprenyl-PP) => ubiquinol (M00117)
  Glutathione biosynthesis, glutamate => glutathione (M00118)
  Pantothenate biosynthesis, valine/L-aspartate => pantothenate (M00119)
  Pentose phosphate pathway, non-oxidative phase, fructose-6P => ribose-5P (M00007)
  Entner-Doudoroff pathway, glucose-6P => glyceraldehyde-3P + pyruvate (M00008)
  Citrate cycle (TCA cycle, Krebs cycle) (M00009)
  Proline biosynthesis, glutamate => proline (M00015)
  Lysine biosynthesis, succinyl-DAP pathway, aspartate => lysine (M00016)
  Methionine biosynthesis, aspartate => homoserine => methionine (M00017)
  Threonine biosynthesis, aspartate => homoserine => threonine (M00018)
  Coenzyme A biosynthesis, pantothenate => CoA (M00120)
  Heme biosynthesis, plants and bacteria, glutamate => heme (M00121)
  Biotin biosynthesis, pimeloyl-ACP/CoA => biotin (M00123)
  Pyridoxal phosphate biosynthesis, erythrose-4P => pyridoxal-P (M00124)
  C5 isoprenoid biosynthesis, non-mevalonate pathway (M00096)
  Assimilatory sulfate reduction, sulfate => H2S (M00176)
  UDP-Glc biosynthesis, Glc => UDP-Glc (M00549)
  Ascorbate degradation, ascorbate => D-xylulose-5P (M00550)
  Betaine biosynthesis, choline => betaine (M00555)
  Glycine cleavage system (M00621)
  Galactose degradation, Leloir pathway, galactose => alpha-D-glucose-1P (M00632)
  Und-P-alpha-L-Ara4N biosynthesis, UDP-Glc => UDP-L-Ara4FN => Und-P-alpha-L-Ara4N (M00761)
  UDP-Gal biosynthesis, Gal => UDP-Gal (M00554)
  Dissimilatory nitrate reduction, nitrate => ammonia (M00530)
  Nicotinate degradation, nicotinate => fumarate (M00622)
  Isoleucine biosynthesis, threonine => 2-oxobutanoate => isoleucine (M00570)
  F-type ATPase, prokaryotes and chloroplasts (M00157)
  Phosphate acetyltransferase-acetate kinase pathway, acetyl-CoA => acetate (M00579)
  Leucine biosynthesis, 2-oxoisovalerate => 2-oxoisocaproate (M00432)
  Fatty acid biosynthesis, initiation (M00082)
  Fatty acid biosynthesis, elongation (M00083)
  CAM (Crassulacean acid metabolism), dark (M00168)
  Pyruvate oxidation, pyruvate => acetyl-CoA (M00307)
  beta-Oxidation (M00087)
  Phosphatidylethanolamine (PE) biosynthesis, PA => PS => PE (M00093)
  Arginine biosynthesis, ornithine => arginine (M00844)
  Siroheme biosynthesis, glutamyl-tRNA => siroheme (M00846)
  Glycogen degradation, glycogen => glucose-6P (M00855)
  dTDP-L-Rha biosynthesis, Glc-1P => dTDP-L-Rha (M00793)
  Glycogen biosynthesis, glucose-1P => glycogen/starch (M00854)
  Arginine succinyltransferase pathway, arginine => glutamate (M00879)
  Lipoic acid biosynthesis, plants and bacteria, octanoyl-ACP => dihydrolipoyl-E2/H (M00881)
  Molybdenum cofactor biosynthesis, GTP => molybdenum cofactor (M00880)
  Pyrimidine deoxyribonucleotide biosynthesis, UDP => dTTP (M00938)
  Proline degradation, proline => glutamate (M00970)
  Guanine ribonucleotide degradation, GMP => Urate (M00959)
  UDP-GlcNAc biosynthesis, prokaryotes, Fru-6P => UDP-GlcNAc (M00909)
  Adenine ribonucleotide degradation, AMP => Urate (M00958)
  Thiamine salvage pathway, HMP/HET => TMP (M00899)
  UDP-MurNAc biosynthesis, Fru-6P => UDP-MurNAc (M00995)
  PreQ1 biosynthesis, GTP => 7-Aminomethyl-7-deazaguanine (M00988)
  UDP-GlcA/GalA biosynthesis, UDP-Glc => UDP-GlcA => UDP-GalA (M00999)
  UDP-ManNAcA biosynthesis, UDP-GlcNAc => UDP-ManNAcA (M01014)
  dTDP-D-Fuc4NAc biosynthesis, Glc-1P => dTDP-D-Fuc4NAc (M01025)
